One subsystem of Pseudomonas putida KT2440 (brsynth/rptools), a genome-scale metabolic model of Pseudomonas putida KT2440: 8 reactions and 9 genes.

1. R29CE564, EC 1.1.1.299, 1.1.1.37
   H(+) + NADH + oxaloacetate <-> NAD(+) + (S)-malate  (cytoplasm)
   Genes: MDH_PSEPK

2. R43732CB3_1, EC 2.3.1.9
   CoA + acetoacetyl-CoA -> 2 acetyl-CoA  (cytoplasm)
   Genes: FADA_PSEPK or Q88KS4_PSEPK

3. R43732CB3_2, EC 2.3.1.9
   CoA + acetoacetyl-CoA <-> 2 acetyl-CoA  (cytoplasm)
   Genes: Q88L84_PSEPK

4. R59C3623B, EC 2.3.3.9
   H2O + acetyl-CoA + glyoxylate -> H(+) + CoA + (S)-malate  (cytoplasm)
   Genes: MASZ_PSEPK

5. RFA5C4F15, EC 2.3.3.1, 2.3.3.16, 2.3.3.3
   H2O + acetyl-CoA + oxaloacetate -> H(+) + CoA + citrate  (cytoplasm)
   Genes: Q88FA4_PSEPK

6. RCB2584A5, EC 4.2.1.3
   citrate <-> H2O + cis-aconitate  (cytoplasm)
   Genes: Q88KF1_PSEPK or Q88L24_PSEPK

7. R79C39036, EC 4.2.1.3
   H2O + cis-aconitate <-> isocitrate  (cytoplasm)
   Genes: Q88KF1_PSEPK or Q88L24_PSEPK

8. RC196FD81, EC 4.1.3.1
   isocitrate -> succinate + glyoxylate  (cytoplasm)
   Genes: Q88FI0_PSEPK

Genes: MDH_PSEPK, FADA_PSEPK, Q88KS4_PSEPK, Q88L84_PSEPK, MASZ_PSEPK, Q88KF1_PSEPK, Q88L24_PSEPK, Q88FI0_PSEPK, Q88FA4_PSEPK

Subsystem: seed:Glyoxylate bypass